Phosphatidylcholine Biosynthesis PC(22:0/14:1(9Z)) (SMP0150320, PW151989)

Organism: Bos taurus
Category: Metabolite Pathway / Metabolic
Propagated by homology from SMP0014796

Summary:
Phosphatidylcholines (PC) are a class of phospholipids that incorporate a phosphocholine headgroup into a diacylglycerol backbone. They are the most abundant phospholipid in eukaryotic cell membranes and has both structural and signalling roles. In eukaryotes, there exist two phosphatidylcholine biosynthesis pathways: the Kennedy pathway and the methylation pathway. The Kennedy pathway begins with the direct phosphorylation of free choline into phosphocholine followed by conversion into CDP-choline and subsequently phosphatidylcholine. It is the major synthesis route in animals. The methylation pathway involves the 3 successive methylations of phosphatidylethanolamine to form phosphatidylcholine. The first reaction of the Kennedy pathway involves the cytosol-localized enzyme choline/ethanolamine kinase catalyzing the conversion of choline into phosphocholine. Second, choline-phosphate cytidylyltransferase, localized to the endoplasmic reticulum membrane, catalyzes the conversion of phosphocholine to CDP-choline. Last, choline/ethanolaminephosphotransferase catalyzes phosphatidylcholine biosynthesis from CDP-choline. It requires either magnesium or manganese ions as cofactors. A parallel Kennedy pathway forms phosphatidylethanolamine from ethanolamine - the only difference being a different enzyme, ethanolamine-phosphate cytidylyltransferase, catalyzing the second step. Phosphatidylethanolamine is also synthesized from phosphatidylserine in the mitochondrial membrane by phosphatidylserine decarboxylase. Phosphatidylethanolamine funnels into the methylation pathway in which phosphatidylethanolamine N-methyltransferase (PEMT) then catalyzes three sequential N-methylation steps to convert phosphatidylethanolamine to phosphatidylcholine. PEMT uses S-adenosyl-L-methionine as a methyl donor.

Reactions among these elements:
1. Ethanolamine + Adenosine triphosphate => O-Phosphoethanolamine + Adenosine diphosphate + Hydrogen Ion; catalysed by Choline/ethanolamine kinase
2. Cytidine triphosphate + O-Phosphoethanolamine => Pyrophosphate + CDP-ethanolamine; catalysed by Ethanolamine-phosphate cytidylyltransferase (PCYT2)
3. CDP-ethanolamine + DG(22:0/14:1(9Z)/0:0) => Cytidine monophosphate + PE(22:0/14:1(9Z)); catalysed by Choline/ethanolaminephosphotransferase
4. S-Adenosylmethionine + PE(22:0/14:1(9Z)) => S-Adenosylhomocysteine + PE-NMe(22:0/14:1(9Z)); catalysed by Phosphatidylethanolamine N-methyltransferase
5. PE-NMe(22:0/14:1(9Z)) + S-Adenosylmethionine => PE-NMe2(22:0/14:1(9Z)) + S-Adenosylhomocysteine; catalysed by Phosphatidylethanolamine N-methyltransferase
6. S-Adenosylmethionine + PE-NMe2(22:0/14:1(9Z)) => S-Adenosylhomocysteine + PC(22:0/14:1(9Z)); catalysed by Phosphatidylethanolamine N-methyltransferase
7. Choline + Adenosine triphosphate => Phosphorylcholine + Adenosine diphosphate; catalysed by Choline/ethanolamine kinase
8. Phosphorylcholine + Cytidine triphosphate + Hydrogen Ion => CDP-Choline + Pyrophosphate; catalysed by Choline-phosphate cytidylyltransferase (PCYT2)
9. CDP-Choline + DG(22:0/14:1(9Z)/0:0) => Cytidine monophosphate + Hydrogen Ion + PC(22:0/14:1(9Z)); catalysed by Choline/ethanolaminephosphotransferase
10. Phosphorylcholine => CDP-Choline; catalysed by Choline-phosphate cytidylyltransferase A (PCYT2)
11. PS(22:0/14:1(9Z)) => PE(22:0/14:1(9Z)) + Carbon dioxide; catalysed by Phosphatidylserine decarboxylase

Proteins:
Ethanolamine-phosphate cytidylyltransferase (PCYT2, Q5EA75); Phosphatidylethanolamine N-methyltransferase (PEMT, Q7YRH6); Choline-phosphate cytidylyltransferase; Choline/ethanolamine kinase; Choline/EthanolaminePhosphoTransferase

Genes in the diagram:
CHKA, CHPT1

Metabolites:
Adenosine diphosphate; Adenosine triphosphate; Carbon dioxide; CDP-Choline; CDP-ethanolamine; Choline; Cytidine monophosphate; Cytidine triphosphate; DG(22:0/14:1(9Z)/0:0); Ethanolamine; Hydrogen Ion; O-Phosphoethanolamine; PC(22:0/14:1(9Z)); PE(22:0/14:1(9Z)); PE-NMe(22:0/14:1(9Z)); PE-NMe2(22:0/14:1(9Z)); Phosphorylcholine; PS(22:0/14:1(9Z)); Pyrophosphate; S-Adenosylhomocysteine; S-Adenosylmethionine

References:
PMID 16305752, PMID 19393038, PMID 6859873